One subsystem of S. cerevisiae genome-scale model (behzadk/ParaGEM), a genome-scale metabolic model of Saccharomyces cerevisiae S288C: 9 reactions and 10 genes.

reaction | equation | compartment | EC | gene rule | PMID
Aspartate aminotransferase, mitochondrial | glutamate_C5H9NO4 + oxaloacetate_C4H4O5 <-> 2-oxoglutarate_C5H6O5 + L-aspartate_C4H7NO4 | mitochondrion | 2.6.1.1 | AAT1 | -
Probable alanine aminotransferase, mitochondrial | glutamate_C5H9NO4 + pyruvate_C3H4O3 <-> 2-oxoglutarate_C5H6O5 + L-alanine_C3H7NO2 | mitochondrion | 2.6.1.2 | ALT1 | -
Aspartate aminotransferase, peroxisomal | L-glutamate_C5H9NO4 + oxaloacetate_C4H4O5 <-> L-aspartate_C4H7NO4 + 2-oxoglutarate_C5H6O5 | peroxisome | - | AAT2 | -
Carnitine O-acetyltransferase, peroxisomal | acetyl-CoA_C23H38N7O17P3S + carnitinium_C7H15NO3 -> coenzyme A_C21H36N7O16P3S + O-acetylcarnitine_C9H17NO4 | peroxisome | 2.3.1.7 | CAT2 | -
Homocysteine S-methyltransferase 1 | S-adenosyl-L-methionine_C15H22N6O5S + homocysteine_C4H9NO2S -> L-methionine_C5H11NO2S + S-adenosyl-L-homocysteine_C14H20N6O5S | cytoplasm | 2.1.1.10 | MHT1 or SAM4 | -
Putative mitochondrial carnitine O-acetyltransferase | O-acetylcarnitine_C9H17NO4 + coenzyme A_C21H36N7O16P3S -> acetyl-CoA_C23H38N7O17P3S + carnitinium_C7H15NO3 | mitochondrion | 2.3.1.7 | YAT1 | -
Aspartate aminotransferase, cytoplasmic | L-glutamate_C5H9NO4 + oxaloacetate_C4H4O5 <-> 2-oxoglutarate_C5H6O5 + L-aspartate_C4H7NO4 | cytoplasm | 2.6.1.1 | AAT2 | -
Probable alanine aminotransferase | L-glutamate_C5H9NO4 + pyruvate_C3H4O3 <-> 2-oxoglutarate_C5H6O5 + L-alanine_C3H7NO2 | cytoplasm | 2.6.1.2 | ALT2 | -
Asparagine synthetase [glutamine-hydrolyzing] 1 | ATP_C10H16N5O13P3 + L-aspartate_C4H7NO4 + L-glutamine_C5H10N2O3 -> AMP_C10H14N5O7P + L-asparagine_C4H8N2O3 + L-glutamate_C5H9NO4 + diphosphate_H4O7P2 | cytoplasm | 6.3.5.4 | ASN2 or ASN1 | -

Genes: AAT1, AAT2, ASN2, ASN1, CAT2, MHT1, SAM4, YAT1, ALT2, ALT1

Subsystem: Alanine and aspartate metabolism